Pentose phosphate pathway in Pseudomonas aeruginosa
Subsystem of Pseudomonas_aeruginosa_X9820_SEED_model (liaochen1988/Source_code_for_Pseudomonas_Metabolomics_Paper), a genome-scale metabolic model of Pseudomonas aeruginosa. It holds 14 reactions and 18 genes.
The model file names no subsystems; reactions are grouped by the subsystem or pathway that their identifiers have in BiGG, VMH, KEGG or MetaCyc, so a group may be only a fragment of its pathway.

1. ATP:D-ribose 5-phosphotransferase (rxn00772_c0), EC 2.7.1.15
   ATP + D-Ribose <=> ADP + H+ + ribose-5-phosphate  (cytosol_0)
   Genes: fig|287.6627.peg.3293

2. ATP D ribose 5 phosphate diphosphotransferase (rxn00770_c0), EC 2.7.6.1
   ATP + ribose-5-phosphate <=> AMP + H+ + PRPP  (cytosol_0)
   Genes: fig|287.6627.peg.5055

3. Sedoheptulose 7 phosphate D glyceraldehyde 3 phosphate glycolaldehyde transferase (rxn01200_c0), EC 2.2.1.1
   Glyceraldehyde3-phosphate + Sedoheptulose7-phosphate <=> ribose-5-phosphate + D-Xylulose5-phosphate  (cytosol_0)
   Genes: fig|287.6627.peg.572

4. D-Ribulose-5-phosphate 3-epimerase (rxn01116_c0), EC 5.1.3.1
   D-Ribulose5-phosphate <=> D-Xylulose5-phosphate  (cytosol_0)
   Genes: fig|287.6627.peg.633 or fig|287.6627.peg.5584

5. D Xylulose 5 phosphate D glyceraldehyde 3 phosphate lyase adding phosphate acetyl phosphate forming (rxn01187_c0), EC 4.1.2.22, 4.1.2.9
   Phosphate + D-Xylulose5-phosphate => H2O + Glyceraldehyde3-phosphate + Acetylphosphate  (cytosol_0)
   Genes: fig|287.6627.peg.1374

6. 2 dehydro 3 deoxy D gluconate 6 phosphate D glyceraldehyde 3 phosphate lyase (rxn03884_c0), EC 4.1.2.-, 4.1.2.14
   2-Keto-3-deoxy-6-phosphogluconate <=> Pyruvate + Glyceraldehyde3-phosphate  (cytosol_0)
   Genes: (fig|287.6627.peg.1862 or fig|287.6627.peg.1814) and (fig|287.6627.peg.1862 or fig|287.6627.peg.1814)

7. sedoheptulose 7 phosphate D glyceraldehyde 3 phosphate glyceronetransferase (rxn01333_c0), EC 2.2.1.2
   Glyceraldehyde3-phosphate + Sedoheptulose7-phosphate <=> D-fructose-6-phosphate + D-Erythrose4-phosphate  (cytosol_0)
   Genes: fig|287.6627.peg.2223

8. ATP R glycerate 2 phosphotransferase (rxn08647_c0), EC 2.7.1.-, 2.7.1.165, 2.7.1.31
   ATP + Glycerate <=> ADP + H+ + 2-Phospho-D-glycerate  (cytosol_0)
   Genes: fig|287.6627.peg.5949

9. Deoxyribokinase (rxn01987_c0), EC 2.7.1.15
   ADP + H+ + deoxyribose-5-phosphate <=> ATP + Thyminose  (cytosol_0)
   Genes: fig|287.6627.peg.3293

10. D-Gluconate:(acceptor) 2-oxidoreductase (rxn01279_c0), EC 1.1.99.3
   FAD + H+ + GLCN <=> 2-Dehydro-D-gluconate + FADH2  (cytosol_0)
   Genes: fig|287.6627.peg.2873 or fig|287.6627.peg.2874 or fig|287.6627.peg.2864

11. ATP:D-Gluconate 6-phosphotransferase (rxn01275_c0), EC 2.7.1.12
   ATP + GLCN <=> ADP + H+ + 6-Phospho-D-gluconate  (cytosol_0)
   Genes: fig|287.6627.peg.2808 or fig|287.6627.peg.2808

12. 6 Phospho D gluconate hydro lyase2 dehydro 3 deoxy 6 phospho D gluconate forming (rxn01477_c0), EC 4.2.1.12
   6-Phospho-D-gluconate => H2O + 2-Keto-3-deoxy-6-phosphogluconate  (cytosol_0)
   Genes: fig|287.6627.peg.1801

13. beta-D-Glucose-6-phosphate:NADP+ 1-oxoreductase (rxn01975_c0), EC 1.1.1.49
   NADP + beta-D-Glucose 6-phosphate <=> NADPH + H+ + 6-phospho-D-glucono-1-5-lactone  (cytosol_0)
   Genes: fig|287.6627.peg.5869 or fig|287.6627.peg.1812

14. 6-Phospho-D-glucono-1,5-lactone lactonohydrolase (rxn01476_c0), EC 3.1.1.31
   H2O + 6-phospho-D-glucono-1-5-lactone => H+ + 6-Phospho-D-gluconate  (cytosol_0)
   Genes: fig|287.6627.peg.1813

Genes: fig|287.6627.peg.1862, fig|287.6627.peg.1814, fig|287.6627.peg.3293, fig|287.6627.peg.1801, fig|287.6627.peg.633, fig|287.6627.peg.5584, fig|287.6627.peg.5949, fig|287.6627.peg.1813, fig|287.6627.peg.2223, fig|287.6627.peg.5055, fig|287.6627.peg.2873, fig|287.6627.peg.2874, fig|287.6627.peg.2864, fig|287.6627.peg.1374, fig|287.6627.peg.572, fig|287.6627.peg.2808, fig|287.6627.peg.5869, fig|287.6627.peg.1812